A KEGG organism pathway
Organism: Pseudomonas danubii JDS02PS016
The steps and any description are KEGG's general ones. This genome's genes are matched to them by orthology.
Only part of this genome's gene assignments is listed here.

Reaction sequence 1 (genes listed for only part of it):
Step 1: D-Fructose 6-phosphate => D-Glucosamine 6-phosphate. Reaction R00768.
Step 2: D-Glucosamine 6-phosphate => alpha-D-Glucosamine 1-phosphate. Reaction R02060.
Step 3: alpha-D-Glucosamine 1-phosphate => N-Acetyl-alpha-D-glucosamine 1-phosphate. Acetyl-CoA + alpha-D-Glucosamine 1-phosphate <=> CoA + N-Acetyl-alpha-D-glucosamine 1-phosphate (R05332, EC 2.3.1.157). Catalysed by bifunctional UDP-N-acetylglucosamine pyrophosphorylase / glucosamine-1-phosphate N-acetyltransferase: glmU (PFZ56_05760).
Step 4: N-Acetyl-alpha-D-glucosamine 1-phosphate => UDP-N-acetyl-alpha-D-glucosamine. UTP + N-Acetyl-alpha-D-glucosamine 1-phosphate <=> Diphosphate + UDP-N-acetyl-alpha-D-glucosamine (R00416, EC 2.7.7.23). Catalysed by bifunctional UDP-N-acetylglucosamine pyrophosphorylase / glucosamine-1-phosphate N-acetyltransferase: glmU.
Step 5: UDP-N-acetyl-alpha-D-glucosamine => UDP-N-acetyl-3-(1-carboxyvinyl)-D-glucosamine. Phosphoenolpyruvate + UDP-N-acetyl-alpha-D-glucosamine <=> UDP-N-acetyl-3-(1-carboxyvinyl)-D-glucosamine + Orthophosphate (R00660, EC 2.5.1.7). Catalysed by UDP-N-acetylglucosamine 1-carboxyvinyltransferase: murA (PFZ56_10430).
Step 6: UDP-N-acetyl-3-(1-carboxyvinyl)-D-glucosamine => UDP-N-acetylmuramate. Reaction R03191 or R03192.

Further reactions:
dTDP-glucose => dTDP-4-oxo-6-deoxy-D-glucose. dTDP-glucose <=> dTDP-4-oxo-6-deoxy-D-glucose + H2O (R06513, EC 4.2.1.46). Catalysed by dTDP-glucose 4,6-dehydratase: rfbB (PFZ56_07390).
GDP-mannose => GDP-4-dehydro-6-deoxy-D-mannose. GDP-mannose <=> GDP-4-dehydro-6-deoxy-D-mannose + H2O (R00888, EC 4.2.1.47). Catalysed by GDPmannose 4,6-dehydratase: gmd (PFZ56_26735).
3-Deoxy-D-manno-octulosonate => CMP-3-deoxy-D-manno-octulosonate. CTP + 3-Deoxy-D-manno-octulosonate <=> Diphosphate + CMP-3-deoxy-D-manno-octulosonate (R03351, EC 2.7.7.38). Catalysed by 3-deoxy-manno-octulosonate cytidylyltransferase (CMP-KDO synthetase): kdsB (PFZ56_14680).
alpha-D-Glucose 6-phosphate => D-Glucose 1-phosphate. D-Glucose 1-phosphate <=> alpha-D-Glucose 6-phosphate (R00959, EC 5.4.2.2). Catalysed by phosphoglucomutase: pgm (PFZ56_19860).
UDP-L-Ara4O => UDP-L-Ara4N. UDP-L-Ara4O + L-Glutamate <=> UDP-L-Ara4N + 2-Oxoglutarate (R07659, EC 2.6.1.87). Catalysed by UDP-4-amino-4-deoxy-L-arabinose-oxoglutarate aminotransferase: arnB (PFZ56_20815).

The pathway described above: Biosynthesis of nucleotide sugars - Pseudomonas danubii JDS02PS016
KEGG pathway pdan01250
Class: Pathway map

Modules complete in this genome:
UDP-Glc biosynthesis, Glc => UDP-Glc (M00549)
Und-P-alpha-L-Ara4N biosynthesis, UDP-Glc => UDP-L-Ara4FN => Und-P-alpha-L-Ara4N (M00761)
UDP-GlcNAc biosynthesis, prokaryotes, Fru-6P => UDP-GlcNAc (M00909)
UDP-MurNAc biosynthesis, Fru-6P => UDP-MurNAc (M00995)
